Glycerolipid metabolism in Firmicutes bacterium CAG:94 (metagenomic species pangenome msp_0467)
Subsystem of Gut microbiome atlas model msp_0467, a genome-scale metabolic model of Firmicutes bacterium CAG:94 (metagenomic species pangenome msp_0467). It holds 12 reactions.
The model file names no subsystems; reactions are grouped by the subsystem or pathway that their identifiers have in BiGG, VMH, KEGG or MetaCyc, so a group may be only a fragment of its pathway.

- NADH + H+ + Glycerone -> NAD + Glycerol in the cytosol. Glycerol:NAD+ oxidoreductase (EC 1.1.1.6), no gene assigned.
- ATP + Glycerol -> ADP + Glycerol-3-phosphate in the cytosol. ATP:glycerol 3-phosphotransferase (EC 2.7.1.30), no gene assigned.
- Glycerol-3-phosphate + Acyl-CoA -> CoA + 1-Acyl-sn-glycerol 3-phosphate in the cytosol. acyl-CoA:sn-glycerol-3-phosphate 1-O-acyltransferase (EC 2.3.1.15), no gene assigned.
- 1-Acyl-sn-glycerol 3-phosphate + Acyl-CoA -> CoA + 1,2-diacyl-sn-glycerol 3-phosphate in the cytosol. 1-acylglycerol-3-phosphate O-acyltransferase (EC 2.3.1.51), no gene assigned.
- NADH + H+ + D-Glyceraldehyde -> NAD + Glycerol in the cytosol. Glycerol:NAD+ oxidoreductase (EC 1.1.1.1, 1.1.1.2, 1.1.1.21, 1.1.1.72), no gene assigned.
- NADPH + H+ + D-Glyceraldehyde -> NADP + Glycerol in the cytosol. Glycerol:NADP+ oxidoreductase (EC 1.1.1.1, 1.1.1.2, 1.1.1.21, 1.1.1.72), no gene assigned.
- H2O + DGDG -> Galactose + MGDG in the cytosol. Digalactosyl-diacylglycerol galactohydrolase (EC 3.2.1.22), no gene assigned.
- ATP + 1,2-Diacyl-sn-glycerol -> ADP + 1,2-diacyl-sn-glycerol 3-phosphate in the cytosol. ATP:1,2-diacylglycerol 3-phosphotransferase (EC 2.7.1.107), no gene assigned.
- H2O + 1,2-Diacyl-sn-glycerol -> Carboxylic acid + H+ + Glyceride in the cytosol. 1,2-Diacyl-sn-glycerol acylhydrolase (EC 3.1.1.3, 3.1.1.79), no gene assigned.
- UDP-glucose + 1,2-Diacyl-sn-glycerol <-> UDP + Glcbeta1->3acyl2Gro in the cytosol. UDPglucose:1,2-diacylglycerol 3-D-glucosyltransferase (EC 2.4.1.157), no gene assigned.
- UDP-glucose + Glcbeta1->3acyl2Gro <-> UDP + Diglucosyl-diacylglycerol in the cytosol. Diglucosyl diacylglycerol synthase (EC 2.4.1.-), no gene assigned.
- Phosphatidylglycerol + Diglucosyl-diacylglycerol <-> 1,2-Diacyl-sn-glycerol + Glycerophosphoglycoglycerolipid in the cytosol. Phosphatidylglycerol:membrane-derived-oligosaccharide-D-glucose (EC 2.7.8.20), no gene assigned.